Cardiolipin Biosynthesis CL(a-13:0/i-21:0/a-17:0/a-15:0)[rac] (PW503811)

Organism: Homo sapiens
Category: Metabolic

Description
Cardiolipin (CL) is an important component of the inner mitochondrial membrane where it constitutes about 20% of the total lipid composition. It is essential for the optimal function of numerous enzymes that are involved in mitochondrial energy metabolism (Wikipedia). Cardiolipin biosynthesis occurs mainly in the mitochondria, but there also exists an alternative synthesis route for CDP-diacylglycerol that takes place in the endoplasmic reticulum. This second route may supplement this pathway. All membrane-localized enzymes are coloured dark green in the image. First, dihydroxyacetone phosphate (or glycerone phosphate) from glycolysis is used by the cytosolic enzyme glycerol-3-phosphate dehydrogenase [NAD(+)] to synthesize sn-glycerol 3-phosphate. Second, the mitochondrial outer membrane enzyme glycerol-3-phosphate acyltransferase esterifies an acyl-group to the sn-1 position of sn-glycerol 3-phosphate to form 1-acyl-sn-glycerol 3-phosphate (lysophosphatidic acid or LPA). Third, the enzyme 1-acyl-sn-glycerol-3-phosphate acyltransferase converts LPA into phosphatidic acid (PA or 1,2-diacyl-sn-glycerol 3-phosphate) by esterifying an acyl-group to the sn-2 position of the glycerol backbone. PA is then transferred to the inner mitochondrial membrane to continue cardiolipin synthesis. Fourth, magnesium-dependent phosphatidate cytidylyltransferase catalyzes the conversion of PA into CDP-diacylglycerol. Fifth, CDP-diacylglycerol--glycerol-3-phosphate 3-phosphatidyltransferase synthesizes phosphatidylglycerophosphate (PGP). Sixth, phosphatidylglycerophosphatase and protein-tyrosine phosphatase dephosphorylates PGP to form phosphatidylglycerol (PG). Last, cardiolipin synthase catalyzes the synthesis of cardiolipin by transferring a phosphatidyl group from a second CDP-diacylglycerol to PG. It requires a divalent metal cation cofactor.

Reactions among these elements
1. Dihydroxyacetone phosphate + NADH => Glycerol 3-phosphate + NAD; catalysed by Glycerol-3-phosphate dehydrogenase [NAD(+)], cytoplasmic (GPD1)
2. Anteisotridecanoyl-CoA + Glycerol 3-phosphate => Coenzyme A + LysoPA(a-13:0/0:0); catalysed by Glycerol-3-phosphate acyltransferase (GPAM)
3. LysoPA(a-13:0/0:0) + Isoheneicosanoyl-CoA => PA(a-13:0/i-21:0) + Coenzyme A; catalysed by 1-Acyl-sn-glycerol-3-phosphate acyltransferase epsilon (AGPAT5)
4. Cytidine triphosphate + PA(a-13:0/i-21:0) => Pyrophosphate + CDP-DG(a-13:0/i-21:0); catalysed by Phosphatidate cytidylyltransferase 2 (CDS2)
5. CDP-DG(a-13:0/i-21:0) + Glycerol 3-phosphate => PGP(a-13:0/i-21:0) + Cytidine monophosphate; catalysed by CDP-diacylglycerol--glycerol-3-phosphate 3-phosphatidyltransferase, mitochondrial (PGS1)

Proteins
Glycerol-3-phosphate dehydrogenase [NAD(+)], cytoplasmic (GPD1, P21695); 1-Acyl-sn-glycerol-3-phosphate acyltransferase epsilon (AGPAT5, Q9NUQ2); Phosphatidate cytidylyltransferase 2 (CDS2, O95674); CDP-diacylglycerol--glycerol-3-phosphate 3-phosphatidyltransferase, mitochondrial (PGS1, Q32NB8); Phosphatidylglycerophosphatase and protein-tyrosine phosphatase 1 (PTPMT1, Q8WUK0); Cardiolipin synthase (CRLS1, Q9UJA2); Glycerol-3-phosphate acyltransferase

Genes in the diagram
GPAM

Metabolites
Anteisotridecanoyl-CoA; CDP-DG(a-13:0/i-21:0); CDP-DG(a-17:0/a-15:0); Coenzyme A; Cytidine monophosphate; Cytidine triphosphate; Dihydroxyacetone phosphate; Glycerol 3-phosphate; Hydrogen Ion; Isoheneicosanoyl-CoA; LysoPA(a-13:0/0:0); NAD; NADH; PA(a-13:0/i-21:0); PG(16:0/16:0); PGP(a-13:0/i-21:0); Phosphate; Pyrophosphate; Water

References
PMID 16678169, PMID 21173190, PMID 22409430, PMID 16460752